479437.5 (emmamglass/PATHGENN): beta-Alanine metabolism
Organism: Eggerthella lenta DSM 2243
5 reactions and 11 genes.
The model file names no subsystems; reactions are grouped by the subsystem or pathway that their identifiers have in BiGG, VMH, KEGG or MetaCyc, so a group may be only a fragment of its pathway.
Gene identifiers with a prefix, such as aoi:AORI_2198, appear to be sequence matches in KEGG and can belong to other species.

1. 3-Hydroxypropionyl-CoA hydro-lyase, EC 4.2.1.116, 4.2.1.17
   3-Hydroxypropanoyl-CoA ⇌ H2O + Acrylyl-CoA  (cytosol)
   Genes: aoi:AORI_2198 or mphl:MPHLCCUG_01533

2. Propanoyl-Coa:(Acceptor) 2,3-Oxidoreductase, EC 1.3.99.3
   Acrylyl-CoA + FADH2 → FAD + Propionyl-CoA  (cytosol)
   Genes: haln:B4589_006335 or mye:AB431_21785 or bts:Btus_1728 or rpt:Rpal_2429

3. 3-aminopropanal:NAD+ oxidoreductase, EC 1.2.1.-, 1.2.1.19, 1.2.1.3
   3-Aminopropanal + H2O + NAD ⇌ NADH + 2 H+ + beta-Alanine  (cytosol)
   Genes: ele:Elen_2479 or ele:Elen_1838

4. Pantoate:Beta-Alanine Ligase (Amp-Forming), EC 6.3.2.1
   Pantoate + ATP + beta-Alanine → PPi + AMP + 2 H+ + PAN  (cytosol)
   Genes: euc:EC1_20080

5. L-Aspartate 1-Carboxy-Lyase (Beta-Alanine-Forming), EC 4.1.1.11, 4.1.1.15
   L-Aspartate + H+ → beta-Alanine + CO2  (cytosol)
   Genes: euc:EC1_20090 or ele:Elen_0149